# Microbial metabolism in diverse environments - Methanohalobium evestigatum (part 1 of 2)
KEGG pathway mev01120
Organism: Methanohalobium evestigatum (Prokaryotes > Archaea > Methanobacteriota > Methanohalobium)
Genes are placed on KEGG's reference pathway by orthology. The organism may not use every step.
Class: Pathway map

[2-Oxocarboxylic acid chain extension, 2-oxoglutarate => 2-oxoadipate => 2-oxopimelate => 2-oxosuberate (module M00608, complete in this genome)]
1) 2-Oxoglutarate + Acetyl-CoA <=> (R)-2-Hydroxybutane-1,2,4-tricarboxylate. Acetyl-CoA + H2O + 2-Oxoglutarate <=> (R)-2-Hydroxybutane-1,2,4-tricarboxylate + CoA (R00271, EC 2.3.3.14). Catalysed by methanogen homocitrate synthase: Metev_0432.
2) (R)-2-Hydroxybutane-1,2,4-tricarboxylate <=> (Z)-But-1-ene-1,2,4-tricarboxylate. (R)-2-Hydroxybutane-1,2,4-tricarboxylate <=> (Z)-But-1-ene-1,2,4-tricarboxylate + H2O (R03444, EC 4.2.1.114). Catalysed by methanogen homoaconitase large subunit: Metev_1371; methanogen homoaconitase small subunit: Metev_1312.
3) (Z)-But-1-ene-1,2,4-tricarboxylate <=> Homoisocitrate. Homoisocitrate <=> (Z)-But-1-ene-1,2,4-tricarboxylate + H2O (R04371, EC 4.2.1.114). Catalysed by methanogen homoaconitase large subunit: Metev_1371; methanogen homoaconitase small subunit: Metev_1312.
Alternative to steps 2-3: (R)-2-Hydroxybutane-1,2,4-tricarboxylate <=> Homoisocitrate (R09720, EC 4.2.1.114). Catalysed by methanogen homoaconitase large subunit: Metev_1371; methanogen homoaconitase small subunit: Metev_1312.
4) Homoisocitrate <=> 2-Oxoadipate. Homoisocitrate + NAD+ <=> 2-Oxoadipate + CO2 + NADH + H+ (R01934, EC 1.1.1.87). Catalysed by methanogen homoisocitrate dehydrogenase: Metev_1314.
5) 2-Oxoadipate + Acetyl-CoA <=> (R)-(Homo)2-citrate. 2-Oxoadipate + Acetyl-CoA + H2O <=> (R)-(Homo)2-citrate + CoA (R08331, EC 2.3.3.-). Catalysed by methanogen homocitrate synthase: Metev_0432.
6) (R)-(Homo)2-citrate <=> cis-(Homo)2-aconitate. (R)-(Homo)2-citrate <=> cis-(Homo)2-aconitate + H2O (R10392, EC 4.2.1.114). Catalysed by methanogen homoaconitase large subunit: Metev_1371; methanogen homoaconitase small subunit: Metev_1312.
7) cis-(Homo)2-aconitate <=> (-)-threo-Iso(homo)2-citrate. cis-(Homo)2-aconitate + H2O <=> (-)-threo-Iso(homo)2-citrate (R10393, EC 4.2.1.114). Catalysed by methanogen homoaconitase large subunit: Metev_1371; methanogen homoaconitase small subunit: Metev_1312.
Alternative to steps 6-7: (R)-(Homo)2-citrate <=> (-)-threo-Iso(homo)2-citrate (R10391, EC 4.2.1.114). Catalysed by methanogen homoaconitase large subunit: Metev_1371; methanogen homoaconitase small subunit: Metev_1312.
8) (-)-threo-Iso(homo)2-citrate <=> 2-Oxopimelate. (-)-threo-Iso(homo)2-citrate + NAD+ <=> 2-Oxopimelate + CO2 + NADH + H+ (R08214, EC 1.1.1.-). Catalysed by methanogen homoisocitrate dehydrogenase: Metev_1314.
9) 2-Oxopimelate + Acetyl-CoA <=> (R)-(Homo)3-citrate. 2-Oxopimelate + Acetyl-CoA + H2O <=> (R)-(Homo)3-citrate + CoA (R08332, EC 2.3.3.-). Catalysed by methanogen homocitrate synthase: Metev_0432.
10) (R)-(Homo)3-citrate <=> cis-(Homo)3-aconitate. (R)-(Homo)3-citrate <=> cis-(Homo)3-aconitate + H2O (R10395, EC 4.2.1.114). Catalysed by methanogen homoaconitase large subunit: Metev_1371; methanogen homoaconitase small subunit: Metev_1312.
11) cis-(Homo)3-aconitate <=> (-)-threo-Iso(homo)3-citrate. cis-(Homo)3-aconitate + H2O <=> (-)-threo-Iso(homo)3-citrate (R10396, EC 4.2.1.114). Catalysed by methanogen homoaconitase large subunit: Metev_1371; methanogen homoaconitase small subunit: Metev_1312.
Alternative to steps 10-11: (R)-(Homo)3-citrate <=> (-)-threo-Iso(homo)3-citrate (R10394, EC 4.2.1.114). Catalysed by methanogen homoaconitase large subunit: Metev_1371; methanogen homoaconitase small subunit: Metev_1312.
12) (-)-threo-Iso(homo)3-citrate <=> 2-Oxosuberate. (-)-threo-Iso(homo)3-citrate + NAD+ <=> 2-Oxosuberate + CO2 + NADH + H+ (R08215, EC 1.1.1.-). Catalysed by methanogen homoisocitrate dehydrogenase: Metev_1314.

[Methanogenesis, CO2 => methane (module M00567, complete in this genome)]
1) CO2 <=> Formylmethanofuran. Formylmethanofuran + 2 Oxidized ferredoxin + H2O <=> Methanofuran + 2 Reduced ferredoxin + CO2 + 2 H+ (R03015, EC 1.2.7.12). Catalysed by formylmethanofuran dehydrogenase subunit A: Metev_1749; formylmethanofuran dehydrogenase subunit B: Metev_1434, Metev_1748; formylmethanofuran dehydrogenase subunit C: Metev_1750; formylmethanofuran dehydrogenase subunit D: Metev_1433, Metev_1747; 4Fe-4S ferredoxin: Metev_1442; 4Fe-4S ferredoxin: Metev_1435, Metev_1959; formylmethanofuran dehydrogenase subunit E: Metev_0118.
2) Formylmethanofuran <=> 5-Formyl-5,6,7,8-tetrahydromethanopterin. Formylmethanofuran + 5,6,7,8-Tetrahydromethanopterin <=> Methanofuran + 5-Formyl-5,6,7,8-tetrahydromethanopterin (R03390, EC 2.3.1.101). Catalysed by formylmethanofuran--tetrahydromethanopterin N-formyltransferase: Metev_1828.
3) 5-Formyl-5,6,7,8-tetrahydromethanopterin <=> 5,10-Methenyltetrahydromethanopterin. 5,10-Methenyltetrahydromethanopterin + H2O <=> 5-Formyl-5,6,7,8-tetrahydromethanopterin + H+ (R03464, EC 3.5.4.27). Catalysed by methenyltetrahydromethanopterin cyclohydrolase: Metev_1611.
4) 5,10-Methenyltetrahydromethanopterin <=> 5,10-Methylenetetrahydromethanopterin. 5,10-Methylenetetrahydromethanopterin + Coenzyme F420 + H+ <=> 5,10-Methenyltetrahydromethanopterin + Reduced coenzyme F420 (R04456, EC 1.5.98.1). Catalysed by methylenetetrahydromethanopterin dehydrogenase: Metev_1727.
5) 5,10-Methylenetetrahydromethanopterin <=> 5-Methyl-5,6,7,8-tetrahydromethanopterin. 5,10-Methylenetetrahydromethanopterin + Reduced coenzyme F420 <=> 5-Methyl-5,6,7,8-tetrahydromethanopterin + Coenzyme F420 (R04464, EC 1.5.98.2). Catalysed by 5,10-methylenetetrahydromethanopterin reductase: Metev_2139.
6) 5-Methyl-5,6,7,8-tetrahydromethanopterin + Coenzyme M => 2-(Methylthio)ethanesulfonate. 5-Methyl-5,6,7,8-tetrahydromethanopterin + Coenzyme M + 2 Sodium cation(side 1) <=> 5,6,7,8-Tetrahydromethanopterin + 2-(Methylthio)ethanesulfonate + 2 Sodium cation(side 2) (R04347, EC 7.2.1.4). Catalysed by tetrahydromethanopterin S-methyltransferase subunit A: Metev_1388, Metev_2020; tetrahydromethanopterin S-methyltransferase subunit B: Metev_2019; tetrahydromethanopterin S-methyltransferase subunit C: Metev_2018; tetrahydromethanopterin S-methyltransferase subunit D: Metev_2017; tetrahydromethanopterin S-methyltransferase subunit E: Metev_2016; tetrahydromethanopterin S-methyltransferase subunit F: Metev_2021; tetrahydromethanopterin S-methyltransferase subunit G: Metev_2022; tetrahydromethanopterin S-methyltransferase subunit H: Metev_1386, Metev_2023.
7) 2-(Methylthio)ethanesulfonate + Coenzyme B <=> Methane + Coenzyme M 7-mercaptoheptanoylthreonine-phosphate heterodisulfide. Coenzyme B + 2-(Methylthio)ethanesulfonate <=> Coenzyme M 7-mercaptoheptanoylthreonine-phosphate heterodisulfide + Methane (R04541, EC 2.8.4.1). Catalysed by methyl-coenzyme M reductase alpha subunit: Metev_0902; methyl-coenzyme M reductase beta subunit: Metev_0906; methyl-coenzyme M reductase gamma subunit: Metev_0903.
8) Coenzyme M 7-mercaptoheptanoylthreonine-phosphate heterodisulfide <=> Coenzyme B + Coenzyme M. Coenzyme B + Coenzyme M + 2 Oxidized ferredoxin <=> Coenzyme M 7-mercaptoheptanoylthreonine-phosphate heterodisulfide + 2 Reduced ferredoxin + 2 H+ (R11931, EC 1.8.7.3). Catalysed by heterodisulfide reductase subunit A2: Metev_1441; heterodisulfide reductase subunit B2: Metev_1472; heterodisulfide reductase subunit C2: Metev_1473. Alternatively: Coenzyme M 7-mercaptoheptanoylthreonine-phosphate heterodisulfide + Dihydromethanophenazine <=> Coenzyme B + Coenzyme M + Methanophenazine (R04540, EC 1.8.98.1). Catalysed by heterodisulfide reductase subunit D: Metev_0542, Metev_1534; heterodisulfide reductase subunit E: Metev_0541. Alternatively: Coenzyme B + Coenzyme M + 2 Coenzyme F420 + 2 Reduced ferredoxin + 2 H+ <=> Coenzyme M 7-mercaptoheptanoylthreonine-phosphate heterodisulfide + 2 Reduced coenzyme F420 + 2 Oxidized ferredoxin (R11928, EC 1.8.98.4). Catalysed by heterodisulfide reductase subunit A2: Metev_1441; heterodisulfide reductase subunit B2: Metev_1472; heterodisulfide reductase subunit C2: Metev_1473. Alternatively: Coenzyme B + Coenzyme M + 2 Reduced ferredoxin + 2 H+ <=> Coenzyme M 7-mercaptoheptanoylthreonine-phosphate heterodisulfide + 2 Oxidized ferredoxin + 2 Hydrogen (R11943, EC 1.8.98.5). Catalysed by heterodisulfide reductase subunit A2: Metev_1441; heterodisulfide reductase subunit B2: Metev_1472; heterodisulfide reductase subunit C2: Metev_1473. Alternatively: Coenzyme B + Coenzyme M + 2 Reduced ferredoxin + 2 CO2 + 2 H+ <=> Coenzyme M 7-mercaptoheptanoylthreonine-phosphate heterodisulfide + 2 Oxidized ferredoxin + 2 Formate (R11944, EC 1.8.98.6). Catalysed by heterodisulfide reductase subunit A2: Metev_1441; heterodisulfide reductase subunit B2: Metev_1472; heterodisulfide reductase subunit C2: Metev_1473.

[Methanogenesis, acetate => methane (module M00357, complete in this genome)]
1) Acetate <=> Acetyl phosphate. Reaction R00315. No gene is listed for this step.
2) Acetyl phosphate <=> Acetyl-CoA. Reaction R00230. No gene is listed for this step.
Alternative to steps 1-2: Acetate <=> Acetyl-CoA. ATP + Acetate + CoA <=> AMP + Diphosphate + Acetyl-CoA (R00235, EC 6.2.1.1). Catalysed by acetyl-CoA synthetase: Metev_0523.
3) Acetyl-CoA <=> 5-Methyl-5,6,7,8-tetrahydromethanopterin. Acetyl-CoA + 5,6,7,8-Tetrahydromethanopterin <=> CoA + 5-Methyl-5,6,7,8-tetrahydromethanopterin + CO (R09096). Catalysed by acetyl-CoA decarbonylase/synthase, CODH/ACS complex subunit beta: Metev_0424; acetyl-CoA decarbonylase/synthase, CODH/ACS complex subunit delta: Metev_0422; acetyl-CoA decarbonylase/synthase, CODH/ACS complex subunit gamma: Metev_0421.
4) 5-Methyl-5,6,7,8-tetrahydromethanopterin + Coenzyme M => 2-(Methylthio)ethanesulfonate. Reaction R04347 (Metev_1388, Metev_2020, Metev_2019, Metev_2018, Metev_2017, Metev_2016, Metev_2021, Metev_2022, Metev_1386, Metev_2023), as in step 6 of module M00567.
5) 2-(Methylthio)ethanesulfonate + Coenzyme B <=> Methane + Coenzyme M 7-mercaptoheptanoylthreonine-phosphate heterodisulfide. Reaction R04541 (Metev_0902, Metev_0906, Metev_0903), as in step 7 of module M00567.
6) Coenzyme M 7-mercaptoheptanoylthreonine-phosphate heterodisulfide <=> Coenzyme B + Coenzyme M. Reaction R11931 (Metev_1441, Metev_1472, Metev_1473), as in step 8 of module M00567. Alternatively: Reaction R04540 (Metev_0542, Metev_1534, Metev_0541), as in step 8 of module M00567. Alternatively: Reaction R11928 (Metev_1441, Metev_1472, Metev_1473), as in step 8 of module M00567. Alternatively: Reaction R11943 (Metev_1441, Metev_1472, Metev_1473), as in step 8 of module M00567. Alternatively: Reaction R11944 (Metev_1441, Metev_1472, Metev_1473), as in step 8 of module M00567.

[Methanogenesis, methylamine/dimethylamine/trimethylamine => methane (module M00563, complete in this genome)]
1) Methylamine <=> 2-(Methylthio)ethanesulfonate. Methylamine + Coenzyme M <=> Ammonia + 2-(Methylthio)ethanesulfonate (R09998, EC 2.1.1.247, 2.1.1.248). Catalysed by [methyl-Co(III) methylamine-specific corrinoid protein]:coenzyme M methyltransferase: Metev_0310; methylamine---corrinoid protein Co-methyltransferase: Metev_1068, Metev_1350, Metev_1467; monomethylamine corrinoid protein: Metev_1069, Metev_1351.
2) New starting compound: Dimethylamine <=> 2-(Methylthio)ethanesulfonate. Dimethylamine + Coenzyme M <=> 2-(Methylthio)ethanesulfonate + Methylamine (R09999, EC 2.1.1.247, 2.1.1.249). Catalysed by [methyl-Co(III) methylamine-specific corrinoid protein]:coenzyme M methyltransferase: Metev_0310; dimethylamine---corrinoid protein Co-methyltransferase: Metev_1439, Metev_1945; dimethylamine corrinoid protein: Metev_1440, Metev_1946.
3) New starting compound: Trimethylamine <=> 2-(Methylthio)ethanesulfonate. Trimethylamine + Coenzyme M <=> 2-(Methylthio)ethanesulfonate + Dimethylamine (R09124, EC 2.1.1.247, 2.1.1.250). Catalysed by [methyl-Co(III) methylamine-specific corrinoid protein]:coenzyme M methyltransferase: Metev_0310; trimethylamine---corrinoid protein Co-methyltransferase: Metev_1951; trimethylamine corrinoid protein: Metev_1950.
4) 2-(Methylthio)ethanesulfonate + Coenzyme B <=> Methane + Coenzyme M 7-mercaptoheptanoylthreonine-phosphate heterodisulfide. Reaction R04541 (Metev_0902, Metev_0906, Metev_0903), as in step 7 of module M00567.
5) Coenzyme M 7-mercaptoheptanoylthreonine-phosphate heterodisulfide <=> Coenzyme B. Reaction R11931 (Metev_1441, Metev_1472, Metev_1473), as in step 8 of module M00567. Alternatively: Reaction R04540 (Metev_0542, Metev_1534, Metev_0541), as in step 8 of module M00567. Alternatively: Reaction R11928 (Metev_1441, Metev_1472, Metev_1473), as in step 8 of module M00567. Alternatively: Reaction R11943 (Metev_1441, Metev_1472, Metev_1473), as in step 8 of module M00567. Alternatively: Reaction R11944 (Metev_1441, Metev_1472, Metev_1473), as in step 8 of module M00567.

[F420 biosynthesis, archaea (module M00378, complete in this genome)]
1) 5-Amino-6-(1-D-ribitylamino)uracil <=> 5-Amino-5-(4-hydroxybenzyl)-6-(D-ribitylimino)-5,6-dihydrouracil. 5-Amino-6-(1-D-ribitylamino)uracil + L-Tyrosine + S-Adenosyl-L-methionine <=> 5-Amino-5-(4-hydroxybenzyl)-6-(D-ribitylimino)-5,6-dihydrouracil + Iminoglycine + L-Methionine + 5'-Deoxyadenosine (R12161, EC 2.5.1.147). Catalysed by 5-amino-6-(D-ribitylamino)uracil---L-tyrosine 4-hydroxyphenyl transferase: Metev_0265.
2) 5-Amino-5-(4-hydroxybenzyl)-6-(D-ribitylimino)-5,6-dihydrouracil <=> 7,8-Didemethyl-8-hydroxy-5-deazariboflavin. 5-Amino-5-(4-hydroxybenzyl)-6-(D-ribitylimino)-5,6-dihydrouracil + S-Adenosyl-L-methionine <=> 7,8-Didemethyl-8-hydroxy-5-deazariboflavin + Ammonia + L-Methionine + 5'-Deoxyadenosine (R12162, EC 4.3.1.32). Catalysed by 7,8-didemethyl-8-hydroxy-5-deazariboflavin synthase: Metev_0266.
3) New starting compound: (2S)-2-Phospholactate <=> (2S)-Lactyl-2-diphospho-5'-guanosine. (2S)-2-Phospholactate + GTP <=> (2S)-Lactyl-2-diphospho-5'-guanosine + Diphosphate (R09397, EC 2.7.7.68). Catalysed by 2-phospho-L-lactate/phosphoenolpyruvate guanylyltransferase: Metev_0264.
4) (2S)-Lactyl-2-diphospho-5'-guanosine + 7,8-Didemethyl-8-hydroxy-5-deazariboflavin <=> Coenzyme F420-0. 7,8-Didemethyl-8-hydroxy-5-deazariboflavin + (2S)-Lactyl-2-diphospho-5'-guanosine <=> Coenzyme F420-0 + GMP (R09398, EC 2.7.8.28). Catalysed by LPPG:FO 2-phospho-L-lactate transferase: Metev_0504.
5) Coenzyme F420-0 <=> Coenzyme F420-1. Coenzyme F420-0 + GTP + L-Glutamate <=> Coenzyme F420-1 + GDP + Orthophosphate (R09399, EC 6.3.2.31). Catalysed by coenzyme F420-0:L-glutamate ligase / coenzyme F420-1:gamma-L-glutamate ligase: Metev_2033.
6) Coenzyme F420-1 <=> Coenzyme F420. Coenzyme F420-1 + GTP + L-Glutamate <=> Coenzyme F420 + GDP + Orthophosphate (R09400, EC 6.3.2.34). Catalysed by coenzyme F420-0:L-glutamate ligase / coenzyme F420-1:gamma-L-glutamate ligase: Metev_2033.

[Coenzyme F430 biosynthesis, sirohydrochlorin => coenzyme F430 (module M00836, complete in this genome)]
1) Sirohydrochlorin <=> Nickel-sirohydrochlorin. Sirohydrochlorin + Nickel(2+) <=> Nickel-sirohydrochlorin + 2 H+ (R11626, EC 4.99.1.11). Catalysed by sirohydrochlorin cobalto/nickelchelatase: Metev_0558.
2) Nickel-sirohydrochlorin <=> Nickel-sirohydrochlorin a,c-diamide. Nickel-sirohydrochlorin + 2 ATP + 2 L-Glutamine + 2 H2O <=> Nickel-sirohydrochlorin a,c-diamide + 2 ADP + 2 L-Glutamate + 2 Orthophosphate (R11627, EC 6.3.5.12). Catalysed by Ni-sirohydrochlorin a,c-diamide synthase: Metev_0554.
3) Nickel-sirohydrochlorin a,c-diamide <=> 15,17(3)-Seco-F430-17(3)-acid. ATP + Nickel-sirohydrochlorin a,c-diamide + 3 Reduced acceptor + H2O <=> ADP + Orthophosphate + 15,17(3)-Seco-F430-17(3)-acid + 3 Acceptor (R11628, EC 6.3.3.7). Catalysed by Ni-sirohydrochlorin a,c-diamide reductive cyclase subunit CfbC: Metev_0555; Ni-sirohydrochlorin a,c-diamide reductive cyclase subunit CfbD: Metev_0556.
4) 15,17(3)-Seco-F430-17(3)-acid <=> Coenzyme F430. 15,17(3)-Seco-F430-17(3)-acid + ATP <=> Coenzyme F430 + ADP + Orthophosphate (R11629, EC 6.4.1.9). Catalysed by coenzyme F430 synthetase: Metev_0557.

[Acetyl-CoA pathway, CO2 => acetyl-CoA (module M00422, complete in this genome)]
1) CO2 <=> CO. CO + H2O + 2 Oxidized ferredoxin <=> CO2 + 2 Reduced ferredoxin + 2 H+ (R07157, EC 1.2.7.4). Catalysed by anaerobic carbon-monoxide dehydrogenase, CODH/ACS complex subunit alpha: Metev_0426; anaerobic carbon-monoxide dehydrogenase, CODH/ACS complex subunit epsilon: Metev_0425.
2) CO <=> Acetyl-CoA. Reaction R09096 (Metev_0424, Metev_0422, Metev_0421), as in step 3 of module M00357. Alternatively: Acetyl-CoA + Tetrahydrosarcinapterin <=> CoA + 5-Methyl-H4SPT + CO (R10219). Catalysed by acetyl-CoA decarbonylase/synthase, CODH/ACS complex subunit beta: Metev_0424; acetyl-CoA decarbonylase/synthase, CODH/ACS complex subunit delta: Metev_0422; acetyl-CoA decarbonylase/synthase, CODH/ACS complex subunit gamma: Metev_0421.

[Pentose phosphate pathway, archaea, fructose-6P => ribose-5P (module M00580, complete in this genome)]
1) D-Fructose 6-phosphate <=> D-arabino-Hex-3-ulose 6-phosphate. D-arabino-Hex-3-ulose 6-phosphate <=> D-Fructose 6-phosphate (R05339, EC 5.3.1.27). Catalysed by 6-phospho-3-hexuloisomerase: Metev_1774; 3-hexulose-6-phosphate synthase / 6-phospho-3-hexuloisomerase: Metev_0697.
2) D-arabino-Hex-3-ulose 6-phosphate <=> D-Ribulose 5-phosphate. D-Ribulose 5-phosphate + Formaldehyde <=> D-arabino-Hex-3-ulose 6-phosphate (R05338, EC 4.1.2.43). Catalysed by bifunctional enzyme Fae/Hps: Metev_1698; 3-hexulose-6-phosphate synthase / 6-phospho-3-hexuloisomerase: Metev_0697.
3) D-Ribulose 5-phosphate <=> D-Ribose 5-phosphate. D-Ribose 5-phosphate <=> D-Ribulose 5-phosphate (R01056, EC 5.3.1.6). Catalysed by ribose 5-phosphate isomerase A: Metev_1585.

[CAM (Crassulacean acid metabolism), dark (module M00168, complete in this genome)]
1) Phosphoenolpyruvate + CO2 <=> Oxaloacetate. Orthophosphate + Oxaloacetate <=> H2O + Phosphoenolpyruvate + CO2 (R00345, EC 4.1.1.31). Catalysed by phosphoenolpyruvate carboxylase: Metev_1262.
2) Oxaloacetate <=> (S)-Malate. (S)-Malate + NAD+ <=> Oxaloacetate + NADH + H+ (R00342, EC 1.1.1.37). Catalysed by malate dehydrogenase: Metev_1117.

[Reductive citrate cycle (Arnon-Buchanan cycle) (module M00173, partly present)]
1) Acetyl-CoA <=> Pyruvate. 2 Reduced ferredoxin + Acetyl-CoA + CO2 + 2 H+ <=> 2 Oxidized ferredoxin + Pyruvate + CoA (R01196, EC 1.2.7.1, 1.2.7.11). Catalysed by pyruvate ferredoxin oxidoreductase alpha subunit: Metev_1833; pyruvate ferredoxin oxidoreductase beta subunit: Metev_1832; pyruvate ferredoxin oxidoreductase delta subunit: Metev_1834; pyruvate ferredoxin oxidoreductase gamma subunit: Metev_1835; 2-oxoglutarate/2-oxoacid ferredoxin oxidoreductase subunit alpha: Metev_1641; 2-oxoglutarate/2-oxoacid ferredoxin oxidoreductase subunit beta: Metev_1640.
2) Pyruvate <=> Phosphoenolpyruvate. ATP + Pyruvate + H2O <=> AMP + Phosphoenolpyruvate + Orthophosphate (R00199, EC 2.7.9.2). Catalysed by pyruvate, water dikinase: Metev_1079. Alternatively: ATP + Pyruvate + Orthophosphate <=> AMP + Phosphoenolpyruvate + Diphosphate (R00206, EC 2.7.9.1). Catalysed by pyruvate, orthophosphate dikinase: Metev_0326.
3) Phosphoenolpyruvate <=> Oxaloacetate. Reaction R00345 (Metev_1262), as in step 1 of module M00168.
Alternative to steps 2-3: Pyruvate <=> Oxaloacetate. ATP + Pyruvate + HCO3- <=> ADP + Orthophosphate + Oxaloacetate (R00344, EC 6.4.1.1). Catalysed by pyruvate carboxylase subunit A: Metev_0527; pyruvate carboxylase subunit B: Metev_0526.
4) Oxaloacetate <=> (S)-Malate. Reaction R00342 (Metev_1117), as in step 2 of module M00168.
5) (S)-Malate <=> Fumarate. (S)-Malate <=> Fumarate + H2O (R01082, EC 4.2.1.2). Catalysed by fumarate hydratase subunit alpha: Metev_1670; fumarate hydratase subunit beta: Metev_1671; fumarate hydratase, class II: Metev_1451.
6) Fumarate <=> Succinate. Quinone + Succinate <=> Hydroquinone + Fumarate (R02164, EC 1.3.5.1). Catalysed by succinate dehydrogenase flavoprotein subunit: Metev_1450; succinate dehydrogenase iron-sulfur subunit: Metev_1449.
7) Succinate <=> Succinyl-CoA. Reaction R00405. No gene is listed for this step.
8) Succinyl-CoA <=> 2-Oxoglutarate. 2 Reduced ferredoxin + Succinyl-CoA + CO2 + 2 H+ <=> 2 Oxidized ferredoxin + 2-Oxoglutarate + CoA (R01197, EC 1.2.7.11, 1.2.7.3). Catalysed by 2-oxoglutarate/2-oxoacid ferredoxin oxidoreductase subunit alpha: Metev_1641; 2-oxoglutarate/2-oxoacid ferredoxin oxidoreductase subunit beta: Metev_1640.
9) 2-Oxoglutarate <=> Isocitrate. Reaction R00267. No gene is listed for this step.
10) Isocitrate <=> cis-Aconitate. Isocitrate <=> cis-Aconitate + H2O (R01900, EC 4.2.1.3). Catalysed by aconitate hydratase: Metev_1459.
11) cis-Aconitate <=> Citrate. Citrate <=> cis-Aconitate + H2O (R01325, EC 4.2.1.3). Catalysed by aconitate hydratase: Metev_1459.
12) Citrate <=> (3S)-Citryl-CoA. Reaction R01322. No gene is listed for this step.
13) (3S)-Citryl-CoA <=> Oxaloacetate + Acetyl-CoA. Reaction R00354. No gene is listed for this step.

[Reductive pentose phosphate cycle (Calvin cycle) (module M00165, partly present)]
1) CO2 + D-Ribulose 1,5-bisphosphate <=> 3-Phospho-D-glycerate. D-Ribulose 1,5-bisphosphate + CO2 + H2O <=> 2 3-Phospho-D-glycerate (R00024, EC 4.1.1.39). Catalysed by ribulose-bisphosphate carboxylase large chain: Metev_0915.
2) 3-Phospho-D-glycerate <=> 3-Phospho-D-glyceroyl phosphate. ATP + 3-Phospho-D-glycerate <=> ADP + 3-Phospho-D-glyceroyl phosphate (R01512, EC 2.7.2.3). Catalysed by phosphoglycerate kinase: Metev_1919.
